Purine catabolism in Staphylococcus aureus subsp aureus 21283
Subsystem of AGORA2 Staphylococcus aureus subsp aureus 21283, a genome-scale metabolic model of Staphylococcus aureus subsp aureus 21283, version 2.01. It holds 10 reactions and 9 genes.

1. 5aizc decarboxylase, EC 4.1.1.21
   5-amino-1-(5-phospho-D-ribosyl)imidazole-4-carboxylate + proton → 5-amino-1-(5-phospho-D-ribosyl)imidazole + Carbon dioxide  (cytosol)
   Genes: (SA21283_RS10160 and SA21283_RS10155) or SA21283_RS10160 or SA21283_RS10155

2. adenosine hydrolase, EC 3.2.2.8
   Adenosine + Water → Adenine + D-ribose  (cytosol)
   Genes: SA21283_RS14615

3. Purine-Nucleoside Phosphorylase (Deoxyadenosine), EC 2.4.2.1
   2-deoxyadenosine + hydrogenphosphate ⇌ 2-Deoxy-D-ribose 1-phosphate + Adenine  (cytosol)
   Genes: SA21283_RS10290 or SA21283_RS07375

4. Purine-Nucleoside Phosphorylase (Deoxyguanosine), EC 2.4.2.1, 2.4.2.4
   Deoxyguanosine + hydrogenphosphate ⇌ 2-Deoxy-D-ribose 1-phosphate + Guanine  (cytosol)
   Genes: SA21283_RS07375 or SA21283_RS10290

5. Purine-Nucleoside Phosphorylase (Deoxyinosine), EC 2.4.2.1, 2.4.2.4
   Deoxyinosine + hydrogenphosphate ⇌ 2-Deoxy-D-ribose 1-phosphate + Hypoxanthine  (cytosol)
   Genes: SA21283_RS10290 or SA21283_RS07375

6. Purine-Nucleoside Phosphorylase (Inosine), EC 2.4.2.1, 2.4.2.15
   Inosine + hydrogenphosphate ⇌ Hypoxanthine + alpha-D-Ribose 1-phosphate  (cytosol)
   Genes: SA21283_RS07375 or SA21283_RS10290

7. Purine-Nucleoside Phosphorylase (Guanosine), EC 2.4.2.1, 2.4.2.15
   Guanosine + hydrogenphosphate ⇌ Guanine + alpha-D-Ribose 1-phosphate  (cytosol)
   Genes: SA21283_RS10290 or SA21283_RS07375

8. 5-Nucleotidase (IMP), EC 3.1.3.5, 3.1.3.99
   Water + IMP → Inosine + hydrogenphosphate  (cytosol)
   Genes: SA21283_RS15190

9. xanthine phosphoribosyltransferase, EC 2.4.2.22, 2.4.2.8
   5-Phospho-alpha-D-ribose 1-diphosphate + Xanthine → Diphosphate + Xanthosine 5-phosphate  (cytosol)
   Genes: 904754.3.531.peg

10. Xanthine phosphoribosyltransferase, reversible, EC 2.4.2.22, 2.4.2.8
   Diphosphate + Xanthosine 5-phosphate ⇌ 5-Phospho-alpha-D-ribose 1-diphosphate + Xanthine  (cytosol)
   Genes: SA21283_RS12755 or SA21283_RS06200

Genes: SA21283_RS10160, SA21283_RS10155, SA21283_RS14615, SA21283_RS15190, SA21283_RS10290, SA21283_RS07375, 904754.3.531.peg, SA21283_RS12755, SA21283_RS06200